oxidativeethanoldegradationIII in Zea mays
Subsystem of PlantCoreMetabolism v1.3.0 (cropsinsilico/tissue-specific-FBA-models), a genome-scale metabolic model of Zea mays. It holds 5 reactions and 6 genes.

- Acetaldehyde + NAD + H2O => NADH + Acetate + 2 H+ in the mitochondrion. RXN66-3:NIL (EC 1.2.1.3), no gene assigned.
- 0.1 aATP + 0.9 ATP + CO-A + Acetate => 0.55 H+ + 0.55 PPi + AMP + 0.45 bPPI + ACETYL-COA in the plastid. ACETATE--COA-LIGASE-RXN:acetate--CoA ligase (EC 6.2.1.1), encoded by Zm00001d020343 or Zm00001d047663 or Zm00001d034519 or Zm00001d000133 or Zm00001d016659 or Zm00001d028868.
- 0.65 ATP + Acetate + 0.35 aATP + CO-A => 0.65 PPi + AMP + 0.35 aPPI + ACETYL-COA in the peroxisome. ACETATE--COA-LIGASE-RXN:acetate--CoA ligase (EC 6.2.1.1), encoded by Zm00001d020343 or Zm00001d047663 or Zm00001d034519 or Zm00001d000133 or Zm00001d016659 or Zm00001d028868.
- Ethanol + HYDROGEN-PEROXIDE => Acetaldehyde + 2 H2O in the cytoplasm. RXN66-1:NIL (EC 1.11.1.6), no gene assigned.
- Acetaldehyde + H2O + NAD => 2 H+ + NADH + Acetate in the cytoplasm. RXN66-3:NIL (EC 1.2.1.3), no gene assigned.